Lactobacillus crispatus strain C037 (Tjmoutinho/Lactobacillus): Naphthalene degradation
Organism: Lactobacillus crispatus
7 reactions and 4 genes.
The model file names no subsystems; reactions are grouped by the subsystem or pathway that their identifiers have in BiGG, VMH, KEGG or MetaCyc, so a group may be only a fragment of its pathway.

1. rxn04723 (rxn04723_c), EC 1.2.1.-
   H2O + NAD + 3-Methylsalicylaldehyde ⇌ NADH + 2 H+ + 3-Methylsalicylate  (cytosol)
   Genes: 47770__SBML_DOT*SBML_DOT__peg_._1140

2. (2-naphthyl)methanol:NAD+ oxidoreductase (rxn04736_c), EC 1.1.1.1
   NAD + (2-Naphthyl)methanol ⇌ NADH + H+ + 2-Naphthaldehyde  (cytosol)
   Genes: 47770__SBML_DOT*SBML_DOT__peg_._1057 or 47770__SBML_DOT*SBML_DOT__peg_._33 or 47770__SBML_DOT*SBML_DOT__peg_._34

3. rxn04737 (rxn04737_c), EC 1.2.1.-
   H2O + NAD + 2-Naphthaldehyde ⇌ NADH + 2 H+ + 2-Naphthoic acid  (cytosol)
   Genes: 47770__SBML_DOT*SBML_DOT__peg_._1140

4. salicylaldehyde:NAD+ oxidoreductase (rxn02107_c), EC 1.2.1.-, 1.2.1.65
   H2O + NAD + Salicylaldehyde ⇌ NADH + 2 H+ + SALC  (cytosol)
   Genes: 47770__SBML_DOT*SBML_DOT__peg_._1140

5. 1-hydroxymethylnaphthalene:NAD+ oxidoreductase (rxn04726_c), EC 1.1.1.1
   NAD + 1-Naphthalenemethanol ⇌ NADH + H+ + 1-Naphthaldehyde  (cytosol)
   Genes: 47770__SBML_DOT*SBML_DOT__peg_._1057 or 47770__SBML_DOT*SBML_DOT__peg_._33 or 47770__SBML_DOT*SBML_DOT__peg_._34

6. rxn04727 (rxn04727_c), EC 1.2.1.-
   H2O + NAD + 1-Naphthaldehyde ⇌ NADH + 2 H+ + 1-Naphthoic acid  (cytosol)
   Genes: 47770__SBML_DOT*SBML_DOT__peg_._1140

7. rxn04744 (rxn04744_c), EC 1.2.1.-
   H2O + NAD + 4-Hydroxymethylsalicylaldehyde ⇌ NADH + 2 H+ + 4-Hydroxymethylsalicylate  (cytosol)
   Genes: 47770__SBML_DOT*SBML_DOT__peg_._1140

Genes: 47770__SBML_DOT*SBML_DOT__peg_._1140, 47770__SBML_DOT*SBML_DOT__peg_._1057, 47770__SBML_DOT*SBML_DOT__peg_._33, 47770__SBML_DOT*SBML_DOT__peg_._34